One subsystem of Recon2.2_FBC_gene_names_fixed (PhysiCelldFBA/dfba_sbml_models), a genome-scale metabolic model of an organism or community that the file does not name: 61 reactions and 48 genes.
The model file names no subsystems; reactions are grouped by the subsystem or pathway that their identifiers have in BiGG, VMH, KEGG or MetaCyc, so a group may be only a fragment of its pathway.

1. 5-Hydroxykynurenamine decarboxy-lyase, EC 4.1.1.28
   5-hydroxykynurenine + proton → 5-hydroxykynurenamine + carbon dioxide  (cytoplasm)
   Genes: HGNC_2719

2. 5-Hydroxykynurenamine:oxygen oxidoreductase(deaminating)(flavin-containing), EC 1.4.3.4
   5-hydroxykynurenamine + dioxygen → quinoline-4,6-diol + hydrogen peroxide + ammonium  (cytoplasm)
   Genes: HGNC_6833 or HGNC_6834

3. glutaryl-CoA dehydrogenase (mitochondria), EC 1.3.8.6, 1.3.99.7
   FAD + glutaryl-CoA(5-) + proton → crotonoyl-CoA(4-) + carbon dioxide + FADH2(2-)  (mitochondrion)
   Genes: HGNC_4189

4. 3-hydroxyacyl-CoA dehydratase (3-hydroxybutanoyl-CoA) (mitochondria), EC 4.2.1.150, 4.2.1.17, 4.2.1.55
   (S)-3-hydroxybutanoyl-CoA(4-) ⇌ crotonoyl-CoA(4-) + water  (mitochondrion)
   Genes: HGNC_3151 or (HGNC_4801 and HGNC_4803) or HGNC_890

5. 3-hydroxyacyl-CoA dehydrogenase (acetoacetyl-CoA) (peroxisome), EC 1.1.1.35
   acetoacetyl-CoA(4-) + proton + NADH(2-) ⇌ (S)-3-hydroxybutanoyl-CoA(4-) + NAD(1-)  (peroxisome)
   Genes: HGNC_3247 or HGNC_5213

6. 3-hydroxyacyl-CoA dehydratase (3-hydroxybutanoyl-CoA) (perioxisome), EC 4.2.1.150, 4.2.1.17, 4.2.1.55
   (S)-3-hydroxybutanoyl-CoA(4-) ⇌ crotonoyl-CoA(4-) + water  (peroxisome)
   Genes: HGNC_3149 or HGNC_3247

7. L-Tryptophan decarboxy-lyase, EC 4.1.1.28
   proton + L-tryptophan → carbon dioxide + tryptaminium  (cytoplasm)
   Genes: HGNC_2719

8. Tryptamine:oxygen oxidoreductase(deaminating)(flavin-containing), EC 1.4.3.21, 1.4.3.22, 1.4.3.4
   water + dioxygen + tryptaminium → hydrogen peroxide + indol-3-ylacetaldehyde + ammonium  (cytoplasm)
   Genes: HGNC_549 or HGNC_6833 or HGNC_6834 or HGNC_80

9. aldehyde dehydrogenase (indole-3-acetaldehyde, NAD), EC 1.2.1.3
   water + indol-3-ylacetaldehyde + NAD(1-) → 2 proton + indole-3-acetate + NADH(2-)  (cytoplasm)
   Genes: HGNC_15472 or HGNC_402 or HGNC_403 or HGNC_412 or HGNC_877

10. RE2133, EC 2.1.1.278
   S-adenosyl-L-methionine + indole-3-acetate → methyl indole-3-acetate + S-adenosyl-L-homocysteine  (cytoplasm)

11. RE2442
   3-hydroxykynurenine-O-beta-D-glucoside + proton + NADH(2-) ⇌ 4-(2-amino-3-hydroxyphenyl)-4-oxobutanoic acid O-glucoside + NAD(1-) + ammonium  (cytoplasm)

12. RE2128
   formaldehyde + tryptaminium ⇌ 1,2,3,4-tetrahydro-beta-carboline + water  (cytoplasm)

13. L-Tryptophan,tetrahydrobiopterin:oxygen oxidoreductase (5-hydroxylating)
   dioxygen + 5,6,7,8-tetrahydrobiopterin + L-tryptophan → 5-hydroxy-L-tryptophan + 4a-hydroxytetrahydrobiopterin  (cytoplasm)
   Genes: HGNC_12008 or HGNC_20692

14. 5-Hydroxy-L-tryptophan decarboxy-lyase, EC 4.1.1.28
   5-hydroxy-L-tryptophan + proton → carbon dioxide + serotonin(1+)  (cytoplasm)
   Genes: HGNC_2719

15. 5-Hydroxytryptamine:oxygen oxidoreductase(deaminating)(flavin-containing), EC 1.4.3.21, 1.4.3.22, 1.4.3.4
   water + dioxygen + serotonin(1+) → (5-hydroxyindol-3-yl)acetaldehyde + hydrogen peroxide + ammonium  (cytoplasm)
   Genes: HGNC_6833 or HGNC_6834

16. 5-Hydroxyindoleacetaldehyde:oxygen oxidoreductase, EC 1.2.3.1
   (5-hydroxyindol-3-yl)acetaldehyde + water + dioxygen → (5-hydroxyindol-3-yl)acetic acid + hydrogen peroxide + proton  (cytoplasm)
   Genes: HGNC_553

17. S-Adenosyl-L-methionine:N-acetylserotonin O-methyltransferase, EC 2.1.1.4
   (5-hydroxyindol-3-yl)acetic acid + S-adenosyl-L-methionine → 5-Methoxyindoleacetate + S-adenosyl-L-homocysteine  (cytoplasm)
   Genes: HGNC_750

18. RE1711
   5-hydroxytryptophol + NADP(3-) ⇌ (5-hydroxyindol-3-yl)acetaldehyde + proton + NADPH(4-)  (cytoplasm)

19. 2-aminomuconate reductase, EC 1.5.1.-
   2-aminomuconate(2-) + water + proton + NADPH(4-) → 2-oxoadipate(2-) + NADP(3-) + ammonium  (cytoplasm)

20. 2-oxoadipate shuttle (cytosol/mitochondria)
   2-oxoadipate(2-) [cytoplasm] + 2-oxoglutarate(2-) [mitochondrion] ⇌ 2-oxoadipate(2-) [mitochondrion] + 2-oxoglutarate(2-) [cytoplasm]
   Genes: HGNC_14411

21. 3-Hydroxy-L-kynurenine:2-oxoglutarate aminotransferase, EC 2.6.1.7
   2-oxoglutarate(2-) + 3-hydroxy-L-kynurenine → 4-(2-Amino-3-hydroxyphenyl)-2,4-dioxobutanoate + L-glutamate(1-)  (cytoplasm)
   Genes: HGNC_1564 or HGNC_17929

22. Spontaneous reaction
   Xanthurenic acid + water ⇌ 4-(2-Amino-3-hydroxyphenyl)-2,4-dioxobutanoate  (cytoplasm)

23. RE1233
   L-kynurenine + 2-oxoglutarate(2-) ⇌ L-glutamate(1-) + water + kynurenate  (cytoplasm)
   Genes: HGNC_1564

24. RE2349
   2-oxoglutarate(2-) + 3-hydroxy-L-kynurenine ⇌ Xanthurenic acid + L-glutamate(1-) + water  (cytoplasm)
   Genes: HGNC_1564

25. RE2594
   Xanthurenic acid ⇌ oxoxanthurenate + proton  (cytoplasm)

26. RE2596
   3-hydroxykynurenine-O-beta-D-glucoside + 2-oxoglutarate(2-) ⇌ xanthurenate-8-O-beta-D-glucoside + L-glutamate(1-) + water  (cytoplasm)

27. L-Kynurenine:2-oxoglutarate aminotransferase, EC 2.6.1.7
   L-kynurenine + 2-oxoglutarate(2-) → 4-(2-aminophenyl)-2,4-dioxobutanoate + L-glutamate(1-)  (cytoplasm)
   Genes: HGNC_1564 or HGNC_17929

28. 4-(2-Aminophenyl)-2,4-dioxobutanoate dehydratase
   4-(2-aminophenyl)-2,4-dioxobutanoate → water + kynurenate  (cytoplasm)

29. kynurenine 3-monooxygenase, EC 1.14.13.9
   L-kynurenine + proton + NADPH(4-) + dioxygen → water + 3-hydroxy-L-kynurenine + NADP(3-)  (cytoplasm)
   Genes: HGNC_6381

30. 3-Hydroxykynurenamine decarboxy-lyase, EC 4.1.1.-
   3-hydroxy-L-kynurenine + proton → 3-Hydroxykynurenamine + carbon dioxide  (cytoplasm)
   Genes: HGNC_2719

31. 3-Hydroxykynurenamine:oxygen oxidoreductase(deaminating)(flavin-containing), EC 1.4.3.4
   3-Hydroxykynurenamine + dioxygen → quinoline-4,8-diol + hydrogen peroxide + ammonium  (cytoplasm)
   Genes: HGNC_6833 or HGNC_6834

32. 3-Hydroxy-L-kynurenine hydrolase, EC 3.7.1.3
   water + 3-hydroxy-L-kynurenine → 3-hydroxyanthranilate + L-alanine  (cytoplasm)
   Genes: HGNC_6469

33. 3-hydroxyanthranilate 3,4-dioxygenase, EC 1.13.11.6
   3-hydroxyanthranilate + dioxygen → cis,cis-2-amino-3-(3-oxoprop-1-enyl)but-2-enedioate + proton  (cytoplasm)
   Genes: HGNC_4796

34. picolinic acid decarboxylase, EC 4.1.1.45
   cis,cis-2-amino-3-(3-oxoprop-1-enyl)but-2-enedioate + proton → 2-aminomuconate 6-semialdehyde(1-) + carbon dioxide  (cytoplasm)
   Genes: HGNC_19288

35. RE0549
   2-aminomuconate 6-semialdehyde(1-) ⇌ picolinic acid + water + proton  (cytoplasm)

36. Quinolinate Synthase (Eukaryotic)
   cis,cis-2-amino-3-(3-oxoprop-1-enyl)but-2-enedioate → water + proton + quinolinate(2-)  (cytoplasm)

37. Melatonin:NADP oxidoreductase
   proton + melatonin + NADPH(4-) + dioxygen → 6-Hydroxymelatonin + water + NADP(3-)  (cytoplasm)
   Genes: (HGNC_2621 and HGNC_9208) or (HGNC_2595 and HGNC_9208) or (HGNC_2597 and HGNC_9208) or (HGNC_2596 and HGNC_9208)

38. RE2426
   Reduced flavoprotein + melatonin + dioxygen ⇌ 6-Hydroxymelatonin + Oxidized flavoprotein + water  (cytoplasm)

39. 5-Hydroxytryptamine:oxygen 2,3-dioxygenase (indole-decyclizing), EC 1.13.11.52
   dioxygen + serotonin(1+) → Formyl-5-hydroxykynurenamine  (cytoplasm)
   Genes: HGNC_6059

40. Acetyl-CoA:aralkylamine N-acetyltransferase, EC 2.3.1.87
   acetyl-CoA(4-) + serotonin(1+) → N-acetylserotonin + coenzyme A(4-) + proton  (cytoplasm)
   Genes: HGNC_19

41. S-Adenosyl-L-homocysteine:N-acetylserotonin O-methyltransferase, EC 2.1.1.4
   N-acetylserotonin + S-adenosyl-L-methionine → S-adenosyl-L-homocysteine + proton + melatonin  (cytoplasm)
   Genes: HGNC_750

42. Melatonin:oxygen 2,3-dioxygenase (indole-decyclizing), EC 1.13.11.52
   melatonin + dioxygen → Formyl-N-acetyl-5-methoxykynurenamine  (cytoplasm)
   Genes: HGNC_6059

43. RE2439
   4 proton + 3 melatonin + 4 superoxide → 3 Formyl-N-acetyl-5-methoxykynurenamine + 2 water  (cytoplasm)

44. S-Adenosyl-L-methionine:amine N-methyltransferase (srtn), EC 2.1.1.49
   S-adenosyl-L-methionine + serotonin(1+) → S-adenosyl-L-homocysteine + proton + N-methylserotonin  (cytoplasm)
   Genes: HGNC_6069

45. RE2129
   formaldehyde + serotonin(1+) ⇌ 6-Hydroxytetrahydro-beta-carboline + water  (cytoplasm)

46. 5-Hydroxy-L-tryptophan:oxygen 2,3-dioxygenase (indole-decyclizing), EC 1.13.11.52
   5-hydroxy-L-tryptophan + dioxygen → 5-hydroxy-N-formylkynurenine  (cytoplasm)
   Genes: HGNC_6059

47. L-Tryptophan:oxygen 2,3-oxidoreductase (decyclizing), EC 1.13.11.11, 1.13.11.52
   dioxygen + L-tryptophan → N-formyl-L-kynurenine  (cytoplasm)
   Genes: HGNC_11708 or HGNC_27269 or HGNC_6059

48. N-Formyl-L-kynurenine amidohydrolase, EC 3.5.1.9
   N-formyl-L-kynurenine + water → L-kynurenine + formate + proton  (cytoplasm)
   Genes: HGNC_20910

49. kynureninase, EC 3.7.1.3
   L-kynurenine + water → L-alanine + anthranilate + proton  (cytoplasm)
   Genes: HGNC_6469

50. N-Formylanthranilate amidohydrolase Tryptophan metabolism EC:3.5.1.9
   water + N-formylanthranilate ⇌ anthranilate + formate + proton  (cytoplasm)
   Genes: HGNC_20910

51. RE2440
   2 N-acetyl-5-methoxykynuramine + carbon dioxide + formate + proton → 2 Formyl-N-acetyl-5-methoxykynurenamine + hydrogen peroxide  (cytoplasm)

52. L-Formylkynurenine hydrolase, EC 3.7.1.3
   N-formyl-L-kynurenine + water → L-alanine + proton + N-formylanthranilate  (cytoplasm)
   Genes: HGNC_6469

53. Glutaryl-CoA:(acceptor) 2,3-oxidoreductase (decarboxylating) Fatty acid metabolism EC:1.3.99.7
   glutaryl-CoA(5-) + proton + coenzyme Q10 → crotonoyl-CoA(4-) + carbon dioxide + ubiquinol-10  (mitochondrion)
   Genes: HGNC_4189

54. RE2443
   3-hydroxykynurenine-O-beta-D-glucoside + glutathionate(1-) ⇌ glutathionyl-3-hydroxykynurenine glucoside + water  (cytoplasm)

55. RE2443
   3-hydroxykynurenine-O-beta-D-glucoside + glutathionate(1-) ⇌ glutathionyl-3-hydroxykynurenine glucoside + water  (mitochondrion)
   Genes: HGNC_16906 or HGNC_4643 or HGNC_7061

56. RE2476
   D-mannose + L-tryptophan ⇌ 1-(1,2,3,4,5-pentahydroxypent-1-yl)-1,2,3,4-tetrahydro-beta-carboline-3-carboxylate + water  (cytoplasm)

57. RE2477
   beta-carboline + S-adenosyl-L-methionine → harman + S-adenosyl-L-homocysteine + proton  (cytoplasm)

58. RE2562
   5-hydroxytryptophol + S-adenosyl-L-methionine → 5-methoxytryptophol + S-adenosyl-L-homocysteine + proton  (cytoplasm)

59. 5-Hydroxyindoleacetaldehyde:NAD+ oxidoreductase (mito), EC 1.2.1.3
   (5-hydroxyindol-3-yl)acetaldehyde + water + NAD(1-) → (5-hydroxyindol-3-yl)acetic acid + 2 proton + NADH(2-)  (mitochondrion)
   Genes: HGNC_404 or HGNC_406 or HGNC_407

60. 3-hydroxyacyl-CoA dehydrogenase (acetoacetyl-CoA) (mitochondria), EC 1.1.1.35
   acetoacetyl-CoA(4-) + proton + NADH(2-) ⇌ (S)-3-hydroxybutanoyl-CoA(4-) + NAD(1-)  (mitochondrion)
   Genes: HGNC_4799 or HGNC_4800 or (HGNC_4801 and HGNC_4803)

61. aldehyde dehydrogenase (indole-3-acetaldehyde, NAD), mitochondrial, EC 1.2.1.3
   water + indol-3-ylacetaldehyde + NAD(1-) → 2 proton + indole-3-acetate + NADH(2-)  (mitochondrion)
   Genes: HGNC_404 or HGNC_406 or HGNC_407

Subsystem: Tryptophan metabolism